Cardiolipin Biosynthesis CL(i-13:0/i-12:0/a-21:0/i-21:0) (SMP0056971, PW057892)

Organism: Homo sapiens
Category: Disease

Summary
Cardiolipin (CL) is an important component of the inner mitochondrial membrane where it constitutes about 20% of the total lipid composition. It is essential for the optimal function of numerous enzymes that are involved in mitochondrial energy metabolism. (Wikipedia) Cardiolipin biosynthesis occurs mainly in the mitochondria, but there also exists an alternative synthesis route for CDP-diacylglycerol that takes place in the endoplasmic reticulum. This second route may supplement this pathway. All membrane-localized enzymes are coloured dark green in the image. First, dihydroxyacetone phosphate (or glycerone phosphate) from glycolysis is used by the cytosolic enzyme glycerol-3-phosphate dehydrogenase [NAD(+)] to synthesize sn-glycerol 3-phosphate. Second, the mitochondrial outer membrane enzyme glycerol-3-phosphate acyltransferase esterifies an acyl-group to the sn-1 position of sn-glycerol 3-phosphate to form 1-acyl-sn-glycerol 3-phosphate (lysophosphatidic acid or LPA). Third, the enzyme 1-acyl-sn-glycerol-3-phosphate acyltransferase converts LPA into phosphatidic acid (PA or 1,2-diacyl-sn-glycerol 3-phosphate) by esterifying an acyl-group to the sn-2 position of the glycerol backbone. PA is then transferred to the inner mitochondrial membrane to continue cardiolipin synthesis. Fourth, magnesium-dependent phosphatidate cytidylyltransferase catalyzes the conversion of PA into CDP-diacylglycerol. Fifth, CDP-diacylglycerol--glycerol-3-phosphate 3-phosphatidyltransferase synthesizes phosphatidylglycerophosphate (PGP). Sixth, phosphatidylglycerophosphatase and protein-tyrosine phosphatase dephosphorylates PGP to form phosphatidylglycerol (PG). Last, cardiolipin synthase catalyzes the synthesis of cardiolipin by transferring a phosphatidyl group from a second CDP-diacylglycerol to PG. It requires a divalent metal cation cofactor. Newly synthesized cardiolipins undergo remodeling, a process carried out by the enzyme tafazzin. A mutated tafazzin gene disrupts this post-synthetic remodeling and causes Barth syndrome (BTHS), an X-linked human disease (PMID: 16973164). BTHS patients seem to lack acyl specificity and consequently, many potential cardiolipin species can exist (PMID: 16226238).

Steps
1. NADH + Dihydroxyacetone phosphate + Hydrogen Ion => NAD + Glycerol 3-phosphate; enzyme: Glycerol-3-phosphate dehydrogenase [NAD(+)], cytoplasmic (GPD1)
2. Isotridecanoyl-CoA + Glycerol 3-phosphate => Coenzyme A + LPA(i-13:0/0:0); enzyme: Glycerol-3-phosphate acyltransferase 1, mitochondrial (GPAM)
3. LPA(i-13:0/0:0) + Isododecanoyl-CoA => Coenzyme A + PA(i-13:0/i-12:0); enzyme: 1-acyl-sn-glycerol-3-phosphate acyltransferase epsilon (AGPAT5)
4. Cytidine triphosphate + PA(i-13:0/i-12:0) => CDP-DG(i-13:0/i-12:0) + Pyrophosphate; enzyme: Phosphatidate cytidylyltransferase 2 (CDS2); EC 2.7.7.41
5. CDP-DG(i-13:0/i-12:0) + Glycerol 3-phosphate => Cytidine monophosphate + PGP(i-13:0/i-12:0); enzyme: CDP-diacylglycerol--glycerol-3-phosphate 3-phosphatidyltransferase, mitochondrial (PGS1); EC 2.7.8.5
6. Water + PGP(i-13:0/i-12:0) => PG(i-13:0/i-12:0) + Phosphate; enzyme: Phosphatidylglycerophosphatase and protein-tyrosine phosphatase 1 (PTPMT1)
7. CDP-DG(a-21:0/i-21:0) + PG(i-13:0/i-12:0) => Cytidine monophosphate + CL(i-13:0/i-12:0/a-21:0/i-21:0); enzyme: Cardiolipin synthase (CRLS1)

Linked pathways
Glycolysis via Dihydroxyacetone phosphate

Proteins
Phosphatidate cytidylyltransferase 2 (CDS2, O95674); Cardiolipin synthase (CRLS1, Q9UJA2); CDP-diacylglycerol--glycerol-3-phosphate 3-phosphatidyltransferase, mitochondrial (PGS1, Q32NB8); Glycerol-3-phosphate acyltransferase 1, mitochondrial (GPAM, Q9HCL2); Glycerol-3-phosphate dehydrogenase [NAD(+)], cytoplasmic (GPD1, P21695); Phosphatidylglycerophosphatase and protein-tyrosine phosphatase 1 (PTPMT1, Q8WUK0); 1-acyl-sn-glycerol-3-phosphate acyltransferase epsilon (AGPAT5, Q9NUQ2)

Metabolites
CDP-DG(a-21:0/i-21:0); CDP-DG(i-13:0/i-12:0); CL(i-13:0/i-12:0/a-21:0/i-21:0); Coenzyme A; Cytidine monophosphate; Cytidine triphosphate; Dihydroxyacetone phosphate; Glycerol 3-phosphate; Hydrogen Ion; Isododecanoyl-CoA; Isotridecanoyl-CoA; LPA(i-13:0/0:0); NAD; NADH; PA(i-13:0/i-12:0); PG(i-13:0/i-12:0); PGP(i-13:0/i-12:0); Phosphate; Pyrophosphate; Water

References
PMID 16678169, PMID 21173190, PMID 22409430, PMID 18238778, PMID 16460752, PMID 24549054, PMID 7772607, PMID 14702039, PMID 17974005